# Cardiolipin Biosynthesis CL(i-13:0/20:0/24:0/i-24:0) (PW334758)

Organism: Mus musculus
Category: Metabolic
Propagated by homology from PW247974

## Summary
Cardiolipin (CL) is an important component of the inner mitochondrial membrane where it constitutes about 20% of the total lipid composition. It is essential for the optimal function of numerous enzymes that are involved in mitochondrial energy metabolism (Wikipedia). Cardiolipin biosynthesis occurs mainly in the mitochondria, but there also exists an alternative synthesis route for CDP-diacylglycerol that takes place in the endoplasmic reticulum. This second route may supplement this pathway. All membrane-localized enzymes are coloured dark green in the image. First, dihydroxyacetone phosphate (or glycerone phosphate) from glycolysis is used by the cytosolic enzyme glycerol-3-phosphate dehydrogenase [NAD(+)] to synthesize sn-glycerol 3-phosphate. Second, the mitochondrial outer membrane enzyme glycerol-3-phosphate acyltransferase esterifies an acyl-group to the sn-1 position of sn-glycerol 3-phosphate to form 1-acyl-sn-glycerol 3-phosphate (lysophosphatidic acid or LPA). Third, the enzyme 1-acyl-sn-glycerol-3-phosphate acyltransferase converts LPA into phosphatidic acid (PA or 1,2-diacyl-sn-glycerol 3-phosphate) by esterifying an acyl-group to the sn-2 position of the glycerol backbone. PA is then transferred to the inner mitochondrial membrane to continue cardiolipin synthesis. Fourth, magnesium-dependent phosphatidate cytidylyltransferase catalyzes the conversion of PA into CDP-diacylglycerol. Fifth, CDP-diacylglycerol--glycerol-3-phosphate 3-phosphatidyltransferase synthesizes phosphatidylglycerophosphate (PGP). Sixth, phosphatidylglycerophosphatase and protein-tyrosine phosphatase dephosphorylates PGP to form phosphatidylglycerol (PG). Last, cardiolipin synthase catalyzes the synthesis of cardiolipin by transferring a phosphatidyl group from a second CDP-diacylglycerol to PG. It requires a divalent metal cation cofactor.

## Reactions among these elements
1. Dihydroxyacetone phosphate + NADH => Glycerol 3-phosphate + NAD; enzyme: Glycerol-3-phosphate dehydrogenase [NAD(+)], cytoplasmic (Gpd1)
2. Isotridecanoyl-CoA + Glycerol 3-phosphate => Coenzyme A + LysoPA(i-13:0/0:0); enzyme: Glycerol-3-phosphate acyltransferase

## Proteins
Glycerol-3-phosphate dehydrogenase [NAD(+)], cytoplasmic (Gpd1, P13707); Glycerol-3-phosphate dehydrogenase [NAD(+)], cytoplasmic (Gpd1, Q5DTS5); 1-Acyl-sn-glycerol-3-phosphate acyltransferase epsilon (Agpat5, Q9D1E8); 1-acyl-sn-glycerol-3-phosphate acyltransferase epsilon (Agpat5, Q8CGN6); Phosphatidate cytidylyltransferase 2 (Cds2, Q99L43); Phosphatidate cytidylyltransferase 2 (Cds2, Q6NSU1); CDP-diacylglycerol--glycerol-3-phosphate 3-phosphatidyltransferase, mitochondrial (Pgs1, Q8BHF7); CDP-diacylglycerol--glycerol-3-phosphate 3-phosphatidyltransferase, mitochondrial (Pgs1, Q8R4R7); Phosphatidylglycerophosphatase and protein-tyrosine phosphatase 1 (Ptpmt1, Q66GT5); Phosphatidylglycerophosphatase and protein-tyrosine phosphatase 1 (Ptpmt1, Q9D622); Glycerol-3-phosphate acyltransferase; Cardiolipin synthase

## Genes in the diagram
Gpam, Crls1

## Metabolites
Coenzyme A; Cytidine monophosphate; Cytidine triphosphate; Dihydroxyacetone phosphate; Eicosanoyl-CoA; Glycerol 3-phosphate; Hydrogen Ion; Isotridecanoyl-CoA; LysoPA(i-13:0/0:0); NAD; NADH; PG(16:0/16:0); Phosphate; Pyrophosphate; Water